HMR_ecModel (SysBioChalmers/EnzymeConstrained_humanModels): Reactions with no subsystem (part 12 of 23)
Organism: an organism or community that the file does not name
7571 reactions and 3280 genes.

- 1,2-diacylglycerol-bile-PC pool + CDP-choline + H+ → pmet_HMR_0468 in the cytosol. (arm), no gene assigned.
- DHAP + H+ + NADH → pmet_HMR_0479 in the cytosol. (arm), no gene assigned.
- DHAP + H+ + NADH → pmet_HMR_0481 in the peroxisome. (arm), no gene assigned.
- acyl-CoA-CL pool + sn-glycerol-3-phosphate → pmet_HMR_0579 in the mitochondria. (arm), no gene assigned.
- 1-acylglycerol-3P-CL pool + acyl-CoA-CL pool → pmet_HMR_0580 in the mitochondria. (arm), no gene assigned.
- CTP + phosphatidate-CL pool → pmet_HMR_0581 in the mitochondria. (arm), no gene assigned.
- 1-acylglycerol-3P-LD-PC pool + acyl-CoA-LD-PC pool → pmet_HMR_0589 in the cytosol. (arm), no gene assigned.
- 1-acylglycerol-3P-LD-PE pool + acyl-CoA-LD-PE pool → pmet_HMR_0590 in the cytosol. (arm), no gene assigned.
- 1-acylglycerol-3P-LD-PS pool + acyl-CoA-LD-PS pool → pmet_HMR_0591 in the cytosol. (arm), no gene assigned.
- 1-acylglycerol-3P-LD-PI pool + acyl-CoA-LD-PI pool → pmet_HMR_0592 in the cytosol. (arm), no gene assigned.
- 1-acylglycerol-3P-LD-SM pool + acyl-CoA-LD-SM pool → pmet_HMR_0593 in the cytosol. (arm), no gene assigned.
- 1-acylglycerol-3P-bile-PC pool + acyl-CoA-bile-PC pool → pmet_HMR_0594 in the cytosol. (arm), no gene assigned.
- H2O + phosphatidate-LD-PC pool → pmet_HMR_0597 in the cytosol. (arm), no gene assigned.
- H2O + phosphatidate-LD-PE pool → pmet_HMR_0598 in the cytosol. (arm), no gene assigned.
- H2O + phosphatidate-LD-PS pool → pmet_HMR_0599 in the cytosol. (arm), no gene assigned.
- H2O + phosphatidate-LD-PI pool → pmet_HMR_0600 in the cytosol. (arm), no gene assigned.
- H2O + phosphatidate-LD-SM pool → pmet_HMR_0601 in the cytosol. (arm), no gene assigned.
- H2O + phosphatidate-bile-PC pool → pmet_HMR_0602 in the cytosol. (arm), no gene assigned.
- CDP-diacylglycerol-LD-PI pool + PPi → pmet_HMR_0607 in the cytosol. (arm), no gene assigned.
- 1,2-diacylglycerol-LD-PE pool + CDP-ethanolamine → pmet_HMR_0614 in the cytosol. (arm), no gene assigned.
- 1,2-diacylglycerol-LD-PS pool + CDP-ethanolamine → pmet_HMR_0615 in the cytosol. (arm), no gene assigned.
- 1,2-diacylglycerol-LD-PC pool + CDP-choline + H+ → pmet_HMR_0625 in the cytosol. (arm), no gene assigned.
- ATP + choline → pmet_HMR_0636 in the cytosol. (arm), no gene assigned.
- CTP + phosphocholine → pmet_HMR_0638 in the cytosol. (arm), no gene assigned.
- acetylcholine + H2O → pmet_HMR_0641 in the cytosol. (arm), no gene assigned.
- ATP + ethanolamine → pmet_HMR_0648 in the cytosol. (arm), no gene assigned.
- 2-acetyl-1-alkyl-sn-glycero-3-phosphocholine + H2O → pmet_HMR_7611 in the cytosol. (arm), no gene assigned.
- acetylcholine + H2O → pmet_HMR_8421 in the extracellular. (arm), no gene assigned.
- 2.02758e-08 prot_P22303 + pmet_HMR_8421 → acetate + choline in the extracellular. (No1), no gene assigned.
- 1.93844e-07 prot_P06276 + pmet_HMR_8421 → acetate + choline in the extracellular. (No2), no gene assigned.
- 2-acetyl-1-alkyl-sn-glycero-3-phosphocholine + H2O → pmet_HMR_8518 in the cytosol. (arm), no gene assigned.
- H2O + PC-LD pool → pmet_HMR_8523 in the Golgi apparatus. (arm), no gene assigned.
- H2O + PC-LD pool → pmet_HMR_8525 in the endoplasmic reticulum. (arm), no gene assigned.
- CMP-N-acetylneuraminate + GA1 → pmet_HMR_0817 in the cytosol. (arm), no gene assigned.
- GA1 + H2O → pmet_HMR_0819 in the cytosol. (arm), no gene assigned.
- GA2 + H2O → pmet_HMR_0821 in the cytosol. (arm), no gene assigned.
- CMP-N-acetylneuraminate + GM1b → pmet_HMR_0823 in the cytosol. (arm), no gene assigned.
- GM3 + H2O → pmet_HMR_0825 in the cytosol. (arm), no gene assigned.
- GM2 + H2O → pmet_HMR_0828 in the cytosol. (arm), no gene assigned.
- GM1 + H2O → pmet_HMR_0830 in the cytosol. (arm), no gene assigned.
- CMP-N-acetylneuraminate + GM1 → pmet_HMR_0837 in the cytosol. (arm), no gene assigned.
- GD1a + H2O → pmet_HMR_0838 in the cytosol. (arm), no gene assigned.
- CMP-N-acetylneuraminate + GD1b → pmet_HMR_0844 in the cytosol. (arm), no gene assigned.
- GT1b + H2O → pmet_HMR_0845 in the cytosol. (arm), no gene assigned.
- GQ1b + H2O → pmet_HMR_0847 in the cytosol. (arm), no gene assigned.
- CMP-N-acetylneuraminate + GA2 → pmet_HMR_0849 in the cytosol. (arm), no gene assigned.
- GM2 + H2O → pmet_HMR_0850 in the cytosol. (arm), no gene assigned.
- CMP-N-acetylneuraminate + GD3 → pmet_HMR_0855 in the cytosol. (arm), no gene assigned.
- globoside + H2O → pmet_HMR_0807 in the cytosol. (arm), no gene assigned.
- CMP-N-acetylneuraminate + galactosylgloboside → pmet_HMR_0812 in the cytosol. (arm), no gene assigned.
- galactosylgloboside + GDP-L-fucose → pmet_HMR_0813 in the cytosol. (arm), no gene assigned.
- lc3Cer + UDP-galactose → pmet_HMR_0860 in the cytosol. (arm), no gene assigned.
- CMP-N-acetylneuraminate + lc4Cer → pmet_HMR_0861 in the cytosol. (arm), no gene assigned.
- 3-isoLM1 + GDP-L-fucose → pmet_HMR_0862 in the cytosol. (arm), no gene assigned.
- GDP-L-fucose + lc4Cer → pmet_HMR_0863 in the cytosol. (arm), no gene assigned.
- GDP-L-fucose + lc4Cer → pmet_HMR_0864 in the cytosol. (arm), no gene assigned.
- G00038 + GDP-L-fucose → pmet_HMR_0866 in the cytosol. (arm), no gene assigned.
- GDP-L-fucose + type I A glycolipid → pmet_HMR_0870 in the cytosol. (arm), no gene assigned.
- GDP-L-fucose + IV2Fuc-Lc4Cer → pmet_HMR_0871 in the cytosol. (arm), no gene assigned.
- G00040 + GDP → pmet_HMR_0873 in the cytosol. (arm), no gene assigned.
- lc3Cer + UDP-galactose → pmet_HMR_0875 in the cytosol. (arm), no gene assigned.
- GDP-L-fucose + sialyl-3-paragloboside → pmet_HMR_0878 in the cytosol. (arm), no gene assigned.
- GDP-L-fucose + nLc5Cer(G00051) → pmet_HMR_0880 in the cytosol. (arm), no gene assigned.
- GDP-L-fucose + IV2Fuc-nLc4Cer → pmet_HMR_0882 in the cytosol. (arm), no gene assigned.
- GDP-L-fucose + paragloboside → pmet_HMR_0883 in the cytosol. (arm), no gene assigned.
- G00057 + GDP-L-fucose → pmet_HMR_0886 in the cytosol. (arm), no gene assigned.
- GDP-L-fucose + paragloboside → pmet_HMR_0888 in the cytosol. (arm), no gene assigned.
- paragloboside + UDP-N-acetylglucosamine → pmet_HMR_0889 in the cytosol. (arm), no gene assigned.
- nLc5Cer + UDP-galactose → pmet_HMR_0890 in the cytosol. (arm), no gene assigned.
- nLc6Cer + UDP-N-acetylglucosamine → pmet_HMR_0891 in the cytosol. (arm), no gene assigned.
- GDP-L-fucose + nLc8Cer → pmet_HMR_0893 in the cytosol. (arm), no gene assigned.
- G00084 + GDP-L-fucose → pmet_HMR_0894 in the cytosol. (arm), no gene assigned.
- G00085 + GDP-L-fucose → pmet_HMR_0895 in the cytosol. (arm), no gene assigned.
- GDP-L-fucose + nLc6Cer → pmet_HMR_0896 in the cytosol. (arm), no gene assigned.
- GDP-L-fucose + V3Fuc-nLc6Cer → pmet_HMR_0897 in the cytosol. (arm), no gene assigned.
- GDP-L-fucose + nLc6Cer → pmet_HMR_0898 in the cytosol. (arm), no gene assigned.
- GDP-L-fucose + VI2Fuc-nLc6 → pmet_HMR_0899 in the cytosol. (arm), no gene assigned.
- G00081 + GDP-L-fucose → pmet_HMR_0900 in the cytosol. (arm), no gene assigned.
- G00073 + GDP-L-fucose → pmet_HMR_0904 in the cytosol. (arm), no gene assigned.
- GDP-L-fucose + iso-nLc8Cer → pmet_HMR_0908 in the cytosol. (arm), no gene assigned.
- GDP-L-fucose + monofucosyllactoisooctaosylceramide → pmet_HMR_0909 in the cytosol. (arm), no gene assigned.
- GDP-L-fucose + nLc6Cer → pmet_HMR_0911 in the cytosol. (arm), no gene assigned.
- glucosylceramide pool + H2O → pmet_HMR_0787 in the lysosome. (arm), no gene assigned.
- H2O + sulfatide → pmet_HMR_0790 in the lysosome. (arm), no gene assigned.
- H2O + SM pool → pmet_HMR_0797 in the lysosome. (arm), no gene assigned.
- globotriaosylceramide + H2O → pmet_HMR_0804 in the lysosome. (arm), no gene assigned.
- globoside + H2O → pmet_HMR_0808 in the lysosome. (arm), no gene assigned.
- GM3 + H2O → pmet_HMR_0826 in the lysosome. (arm), no gene assigned.
- H2O + GM4 → pmet_HMR_0834 in the lysosome. (arm), no gene assigned.
- GM2A-GM2 + H2O → pmet_HMR_0836 in the lysosome. (arm), no gene assigned.
- D-galactosyl-N-acylsphingosine + UDP-galactose → pmet_HMR_0924 in the cytosol. (arm), no gene assigned.
- D-galactosyl-N-acylsphingosine + UDP-galactose → pmet_HMR_0925 in the Golgi apparatus. (arm), no gene assigned.
- glucosylceramide pool + UDP-galactose → pmet_HMR_0926 in the cytosol. (arm), no gene assigned.
- dolichyl-phosphate + O-D-mannosylprotein → pmet_HMR_8378 in the cytosol. (arm), no gene assigned.
- PI pool + UDP-N-acetylglucosamine → pmet_HMR_7185 in the endoplasmic reticulum. (arm), no gene assigned.
- dolichyl-phosphate-D-mannose + glucosaminyl-acylphosphatidylinositol → pmet_HMR_8383 in the endoplasmic reticulum. (arm), no gene assigned.
- m3gacpail heparan sulfate + PE-LD pool → pmet_HMR_8393 in the endoplasmic reticulum. (arm), no gene assigned.
- em3gacpail heparan sulfate + PE-LD pool → pmet_HMR_8395 in the endoplasmic reticulum. (arm), no gene assigned.
- m2emgacpail heparan sulfate + PE-LD pool → pmet_HMR_8396 in the endoplasmic reticulum. (arm), no gene assigned.
- em2emgacpail heparan sulfate + PE-LD pool → pmet_HMR_8398 in the endoplasmic reticulum. (arm), no gene assigned.
- m3emgacpail heparan sulfate + PE-LD pool → pmet_HMR_8401 in the endoplasmic reticulum. (arm), no gene assigned.
- em2emgacpail heparan sulfate + glycophosphatidylinositol-(GPI)-anchored-protein-precursor → pmet_HMR_8402 in the endoplasmic reticulum. (arm), no gene assigned.
- glycophosphatidylinositol-(GPI)-anchored-protein-precursor + gpi heparan sulfate → pmet_HMR_8404 in the endoplasmic reticulum. (arm), no gene assigned.
- glycophosphatidylinositol-(GPI)-anchored-protein-precursor + m3gacpail heparan sulfate → pmet_HMR_8406 in the endoplasmic reticulum. (arm), no gene assigned.
- glycophosphatidylinositol-(GPI)-anchored-protein-precursor + mem2emgacpail heparan sulfate → pmet_HMR_8407 in the endoplasmic reticulum. (arm), no gene assigned.
- NAD+ + pregnenolone → pmet_HMR_1979 in the cytosol. (arm), no gene assigned.
- pregn-5-ene-3,20-dione → pmet_HMR_1980 in the cytosol. (arm), no gene assigned.
- 17alpha-hydroxyprogesterone + H+ + NADPH + O2 → pmet_HMR_1985 in the cytosol. (arm), no gene assigned.
- 17alpha-hydroxyprogesterone + H+ + NADPH + O2 → pmet_HMR_1987 in the endoplasmic reticulum. (arm), no gene assigned.
- 11-deoxycortisol + H+ + NADPH + O2 → pmet_HMR_1995 in the mitochondria. (arm), no gene assigned.
- cortisol + H+ + NADPH + O2 → pmet_HMR_1999 in the cytosol. (arm), no gene assigned.
- cortisol + H+ + NADPH + O2 → pmet_HMR_2000 in the mitochondria. (arm), no gene assigned.
- cortisol + H+ + NADPH + O2 → pmet_HMR_2001 in the endoplasmic reticulum. (arm), no gene assigned.
- arachidonate + 2 O2 → pmet_HMR_1305 in the endoplasmic reticulum. (arm), no gene assigned.
- 2 H+ + prostaglandin G2 → pmet_HMR_1307 in the endoplasmic reticulum. (arm), no gene assigned.
- prostaglandin H2 → pmet_HMR_1312 in the cytosol. (arm), no gene assigned.
- H2O + prostaglandin A2 → pmet_HMR_1321 in the cytosol. (arm), no gene assigned.
- NADP+ + prostaglandin F2alpha → pmet_HMR_1327 in the cytosol. (arm), no gene assigned.
- prostaglandin H2 → pmet_HMR_1330 in the cytosol. (arm), no gene assigned.
- 2-arachidonoylglycerol + O2 → pmet_HMR_1350 in the cytosol. (arm), no gene assigned.
- 1-lyso-2-arachidonoyl-phosphatidate + H2O → pmet_HMR_1352 in the cytosol. (arm), no gene assigned.
- GSH + prostaglandin J2 → pmet_HMR_1367 in the cytosol. (arm), no gene assigned.
- GSH + prostaglandin A2 → pmet_HMR_1370 in the cytosol. (arm), no gene assigned.
- delta-12-prostaglandin J2 + GSH → pmet_HMR_1379 in the cytosol. (arm), no gene assigned.
- 9-deoxy-delta12-PGD2 + GSH → pmet_HMR_1384 in the cytosol. (arm), no gene assigned.
- dihomo-gamma-linolenate + 2 O2 → pmet_HMR_1388 in the cytosol. (arm), no gene assigned.
- dihomo-gamma-linolenate + 2 O2 → pmet_HMR_1390 in the cytosol. (arm), no gene assigned.
- dihomo-gamma-linolenate + 2 O2 → pmet_HMR_1391 in the endoplasmic reticulum. (arm), no gene assigned.
- 2 H+ + prostaglandin G1 → pmet_HMR_1393 in the endoplasmic reticulum. (arm), no gene assigned.
- prostaglandin E1 → pmet_HMR_1394 in the cytosol. (arm), no gene assigned.
- H2O + prostaglandin A1 → pmet_HMR_1395 in the cytosol. (arm), no gene assigned.
- GSH + prostaglandin A1 → pmet_HMR_1398 in the cytosol. (arm), no gene assigned.
- 2 H+ + 2 NADPH + palmitoyl-CoA → pmet_HMR_0703 in the peroxisome. (arm), no gene assigned.
- 2-acyl-1-alkyl-sn-glycero-3-phosphate + H2O → pmet_HMR_7598 in the cytosol. (arm), no gene assigned.
- 1-alkyl-2-acylglycerol + CDP-choline → pmet_HMR_7600 in the cytosol. (arm), no gene assigned.
- 1-(1-alkenyl)-sn-glycero-3-phosphoethanolamine + acyl-CoA-LD-TG2 pool → pmet_HMR_7602 in the cytosol. (arm), no gene assigned.
- 1-alkenyl-2-acylglycerol + CDP-ethanolamine → pmet_HMR_7604 in the cytosol. (arm), no gene assigned.
- 1-alkyl-2-acetyl-sn-glycerol + CDP-choline → pmet_HMR_7610 in the cytosol. (arm), no gene assigned.
- 1-organyl-2-lyso-sn-glycero-3-phosphocholine + acyl-CoA-LD-TG2 pool → pmet_HMR_7614 in the cytosol. (arm), no gene assigned.
- fatty acid-ligands + PPARA → pmet_HMR_0024 in the nucleus. (arm), no gene assigned.
- activation-ppara → pmet_HMR_0025 in the nucleus. (arm), no gene assigned.
- activation-ppara → pmet_HMR_0026 in the cytosol. (arm), no gene assigned.
- activation-ppara → pmet_HMR_0027 in the cytosol. (arm), no gene assigned.
- activation-ppara → pmet_HMR_0028 in the cytosol. (arm), no gene assigned.
- activation-ppara → pmet_HMR_0029 in the cytosol. (arm), no gene assigned.
- activation-ppara → pmet_HMR_0030 in the cytosol. (arm), no gene assigned.
- [protein]-L-serine + UDP-xylose → pmet_HMR_7200 in the endoplasmic reticulum. (arm), no gene assigned.
- Gal2-Xyl-L-Ser-[protein] + UDP-glucuronate → pmet_HMR_7205 in the Golgi apparatus. (arm), no gene assigned.
- 3-beta-D-glucuronosyl-3-beta-D-galactosyl-4-beta-D-galactosyl-O-beta-D-xylosylprotein + UDP-N-acetyl-D-galactosamine → pmet_HMR_7206 in the Golgi apparatus. (arm), no gene assigned.
- 3-beta-D-glucuronosyl-3-beta-D-galactosyl-4-beta-D-galactosyl-O-beta-D-xylosylprotein + UDP-N-acetylglucosamine → pmet_HMR_7207 in the Golgi apparatus. (arm), no gene assigned.
- heparan sulfate, precursor 1 + UDP-glucuronate → pmet_HMR_7208 in the Golgi apparatus. (arm), no gene assigned.
- heparan sulfate, precursor 2 + UDP-N-acetylglucosamine → pmet_HMR_7209 in the Golgi apparatus. (arm), no gene assigned.
- heparan sulfate, precursor 3 + UDP-glucuronate → pmet_HMR_7210 in the Golgi apparatus. (arm), no gene assigned.
- heparan sulfate, precursor 4 + UDP-N-acetylglucosamine → pmet_HMR_7211 in the Golgi apparatus. (arm), no gene assigned.
- heparan sulfate, precursor 5 + UDP-glucuronate → pmet_HMR_7212 in the Golgi apparatus. (arm), no gene assigned.
- heparan sulfate, precursor 6 + UDP-N-acetylglucosamine → pmet_HMR_7213 in the Golgi apparatus. (arm), no gene assigned.
- heparan sulfate, precursor 7 + UDP-glucuronate → pmet_HMR_7214 in the Golgi apparatus. (arm), no gene assigned.
- heparan sulfate, precursor 8 + UDP-N-acetylglucosamine → pmet_HMR_7215 in the Golgi apparatus. (arm), no gene assigned.
- 4 H2O + heparan sulfate, precursor 9 + 4 PAPS → pmet_HMR_7216 in the Golgi apparatus. (arm), no gene assigned.
- heparan sulfate, precursor 12 + 3 PAPS → pmet_HMR_7219 in the Golgi apparatus. (arm), no gene assigned.
- heparan sulfate, precursor 13 + PAPS → pmet_HMR_7220 in the Golgi apparatus. (arm), no gene assigned.
- heparan sulfate, precursor 14 + PAPS → pmet_HMR_7221 in the Golgi apparatus. (arm), no gene assigned.
- heparan sulfate, precursor 15 + PAPS → pmet_HMR_7222 in the Golgi apparatus. (arm), no gene assigned.
- chondroitin sulfate precursor (GalNAc-GlcA-(Gal)2-Xyl-L-Ser (protein)) + 2 PAPS → pmet_HMR_7491 in the Golgi apparatus. (arm), no gene assigned.
- chondroitin sulfate E (GalNAc4,6diS-GlcA), precursor 2 + UDP-glucuronate → pmet_HMR_7493 in the Golgi apparatus. (arm), no gene assigned.
- chondroitin sulfate E (GalNAc4,6diS-GlcA), precursor 3 + UDP-N-acetylglucosamine → pmet_HMR_7494 in the Golgi apparatus. (arm), no gene assigned.
- chondroitin sulfate A (GalNAc4S-GlcA), B (IdoA2S-GalNAc4S), and E (GalNAc4,6diS-GlcA), precursor 1 + UDP-glucuronate → pmet_HMR_7495 in the Golgi apparatus. (arm), no gene assigned.
- chondroitin sulfate A (GalNAc4S-GlcA) and B (IdoA2S-GalNAc4S), precursor 2 + UDP-N-acetylglucosamine → pmet_HMR_7496 in the Golgi apparatus. (arm), no gene assigned.
- chondroitin sulfate A (GalNAc4S-GlcA) and B (IdoA2S-GalNAc4S), precursor 3 + PAPS → pmet_HMR_7498 in the Golgi apparatus. (arm), no gene assigned.
- chondroitin sulfate B (IdoA2S-GalNAc4S), precursor 4 + PAPS → pmet_HMR_7509 in the Golgi apparatus. (arm), no gene assigned.
- chondroitin sulfate B (IdoA2S-GalNAc4s), precursor 5 + PAPS → pmet_HMR_7510 in the Golgi apparatus. (arm), no gene assigned.
- chondroitin sulfate precursor (GalNAc-GlcA-(Gal)2-Xyl-L-Ser (protein)) + 2 PAPS → pmet_HMR_7519 in the Golgi apparatus. (arm), no gene assigned.
- chondroitin sulfate C (GalNAc6S-GlcA) and D (GlcNAc6S-GlcA2S), precursor 1 + UDP-glucuronate → pmet_HMR_7520 in the Golgi apparatus. (arm), no gene assigned.
- chondroitin sulfate C (GalNAc6S-GlcA), precursor 2 + UDP-N-acetylglucosamine → pmet_HMR_7521 in the Golgi apparatus. (arm), no gene assigned.
- chondroitin sulfate C (GalNAc6S-GlcA), precursor 3 + PAPS → pmet_HMR_7522 in the Golgi apparatus. (arm), no gene assigned.
- chondroitin sulfate D (GlcNAc6S-GlcA2S) precursor 2 + UDP-glucuronate → pmet_HMR_7535 in the Golgi apparatus. (arm), no gene assigned.
- chondroitin sulfate D (GlcNAc6S-GlcA2S), precursor 3 + UDP-N-acetylglucosamine → pmet_HMR_7536 in the Golgi apparatus. (arm), no gene assigned.
- chondroitin sulfate D (GlcNAc6S-GlcA2S), precursor 4 + PAPS → pmet_HMR_7537 in the Golgi apparatus. (arm), no gene assigned.
- chondroitin sulfate E (GalNAc4,6diS-GlcA), precursor 4 + PAPS → pmet_HMR_7551 in the Golgi apparatus. (arm), no gene assigned.
- chondroitin sulfate E (GalNAc4,6diS-GlcA), precursor 4 + PAPS → pmet_HMR_7552 in the Golgi apparatus. (arm), no gene assigned.
- chondroitin sulfate A (GalNAc4S-GlcA), free chain + 2 H2O → pmet_HMR_7503 in the lysosome. (arm), no gene assigned.
- chondroitin sulfate A (GalNAc4S-GlcA), degradation product 1 + H2O → pmet_HMR_7504 in the lysosome. (arm), no gene assigned.
- chondroitin sulfate A (GalNAc4S-GlcA), degradation product 2 + H2O → pmet_HMR_7505 in the lysosome. (arm), no gene assigned.
- chondroitin sulfate A (GalNAc4S-GlcA), degradation product 4 + H2O → pmet_HMR_7507 in the lysosome. (arm), no gene assigned.
- chondroitin sulfate B - dermatan sulfate (IdoA2S-GalNAc4S), free chain + 2 H2O → pmet_HMR_7515 in the lysosome. (arm), no gene assigned.
- chondroitin sulfate B - dermatan sulfate (IdoA2S-GalNAc4S), degradation product 1 + H2O → pmet_HMR_7516 in the lysosome. (arm), no gene assigned.
- chondroitin sulfate C (GalNAc6S-GlcA), free chain + H2O → pmet_HMR_7526 in the lysosome. (arm), no gene assigned.
- chondroitin sulfate C (GalNAc6S-GlcA), free chain + 2 H2O → pmet_HMR_7527 in the lysosome. (arm), no gene assigned.
- chondroitin sulfate C (GalNAc6S-GlcA), degradation product 1 + H2O → pmet_HMR_7528 in the lysosome. (arm), no gene assigned.
- chondroitin sulfate C (GalNAc6S-GlcA), degradation product 2 + H2O → pmet_HMR_7529 in the lysosome. (arm), no gene assigned.
- chondroitin sulfate C (GalNAc6S-GlcA), degradation product 3 + H2O → pmet_HMR_7530 in the lysosome. (arm), no gene assigned.
- chondroitin sulfate C (GalNAc6S-GlcA), degradation product 3 + 2 H2O → pmet_HMR_7531 in the lysosome. (arm), no gene assigned.
- chondroitin sulfate C (GalNAc6S-GlcA), degradation product 4 + H2O → pmet_HMR_7532 in the lysosome. (arm), no gene assigned.
- chondroitin sulfate D (GlcNAc6S-GlcA2S), free chain + H2O → pmet_HMR_7542 in the lysosome. (arm), no gene assigned.
- chondroitin sulfate D (GlcNAc6S-GlcA2S), free chain + 2 H2O → pmet_HMR_7543 in the lysosome. (arm), no gene assigned.
- chondroitin sulfate D (GlcNAc6S-GlcA2S), degradation product 1 + H2O → pmet_HMR_7544 in the lysosome. (arm), no gene assigned.
- chondroitin sulfate D (GlcNAc6S-GlcA2S), degradation product 3 + H2O → pmet_HMR_7546 in the lysosome. (arm), no gene assigned.
- chondroitin sulfate D (GlcNAc6S-GlcA2S), degradation product 4 + H2O → pmet_HMR_7547 in the lysosome. (arm), no gene assigned.
- chondroitin sulfate D (GlcNAc6S-GlcA2S), degradation product 4 + 2 H2O → pmet_HMR_7548 in the lysosome. (arm), no gene assigned.
- chondroitin sulfate D (GlcNAc6S-GlcA2S), degradation product 5 + H2O → pmet_HMR_7549 in the lysosome. (arm), no gene assigned.
- chondroitin sulfate E (GalNAc4,6diS-GlcA), free chain + 3 H2O → pmet_HMR_7559 in the lysosome. (arm), no gene assigned.
- chondroitin sulfate E (GalNAc4,6diS-GlcA), degradation product 1 + H2O → pmet_HMR_7560 in the lysosome. (arm), no gene assigned.
- chondroitin sulfate E (GalNAc4,6diS-GlcA), degradation product 2 + H2O → pmet_HMR_7561 in the lysosome. (arm), no gene assigned.
- chondroitin sulfate E (GalNAc4,6diS-GlcA), degradation product 3 + H2O → pmet_HMR_7562 in the lysosome. (arm), no gene assigned.
- chondroitin sulfate E (GalNAc4,6diS-GlcA), degradation product 4 + 3 H2O → pmet_HMR_7563 in the lysosome. (arm), no gene assigned.
- chondroitin sulfate E (GalNAc4,6diS-GlcA), degradation product 5 + H2O → pmet_HMR_7565 in the lysosome. (arm), no gene assigned.
- chondroitin sulfate E (GalNAc4,6diS-GlcA), degradation product 6 + H2O → pmet_HMR_7566 in the lysosome. (arm), no gene assigned.
- H2O + heparan sulfate proteoglycan → pmet_HMR_7225 in the lysosome. (arm), no gene assigned.
- H2O + heparan sulfate, degradation product 9 → pmet_HMR_7235 in the lysosome. (arm), no gene assigned.
- H2O + hyaluronate → pmet_HMR_7571 in the lysosome. (arm), no gene assigned.
- H2O + hyaluronan degradation product 1 → pmet_HMR_7572 in the lysosome. (arm), no gene assigned.
- CMP-N-acetylneuraminate + l2fn2m2masn → pmet_HMR_7335 in the Golgi apparatus. (arm), no gene assigned.
- keratan sulfate I biosynthesis, precursor 1 + UDP-N-acetylglucosamine → pmet_HMR_7336 in the Golgi apparatus. (arm), no gene assigned.
- keratan sulfate I biosynthesis, precursor 2 + UDP-galactose → pmet_HMR_7337 in the Golgi apparatus. (arm), no gene assigned.
- keratan sulfate I biosynthesis, precursor 3 + UDP-N-acetylglucosamine → pmet_HMR_7338 in the Golgi apparatus. (arm), no gene assigned.
- keratan sulfate I biosynthesis, precursor 4 + PAPS → pmet_HMR_7339 in the Golgi apparatus. (arm), no gene assigned.
- keratan sulfate I biosynthesis, precursor 5 + UDP-galactose → pmet_HMR_7340 in the Golgi apparatus. (arm), no gene assigned.
- keratan sulfate I biosynthesis, precursor 6 + UDP-N-acetylglucosamine → pmet_HMR_7341 in the Golgi apparatus. (arm), no gene assigned.
- keratan sulfate I biosynthesis, precursor 7 + PAPS → pmet_HMR_7342 in the Golgi apparatus. (arm), no gene assigned.
- keratan sulfate I biosynthesis, precursor 8 + UDP-galactose → pmet_HMR_7343 in the Golgi apparatus. (arm), no gene assigned.
- keratan sulfate I biosynthesis, precursor 9 + UDP-N-acetylglucosamine → pmet_HMR_7344 in the Golgi apparatus. (arm), no gene assigned.
- keratan sulfate I biosynthesis, precursor 10 + PAPS → pmet_HMR_7345 in the Golgi apparatus. (arm), no gene assigned.
- keratan sulfate I biosynthesis, precursor 11 + UDP-galactose → pmet_HMR_7346 in the Golgi apparatus. (arm), no gene assigned.
- keratan sulfate I biosynthesis, precursor 12 + UDP-N-acetylglucosamine → pmet_HMR_7347 in the Golgi apparatus. (arm), no gene assigned.
- keratan sulfate I biosynthesis, precursor 13 + PAPS → pmet_HMR_7348 in the Golgi apparatus. (arm), no gene assigned.
- keratan sulfate I biosynthesis, precursor 14 + UDP-galactose → pmet_HMR_7349 in the Golgi apparatus. (arm), no gene assigned.
- keratan sulfate I biosynthesis, precursor 15 + UDP-N-acetylglucosamine → pmet_HMR_7350 in the Golgi apparatus. (arm), no gene assigned.
- keratan sulfate I biosynthesis, precursor 16 + PAPS → pmet_HMR_7351 in the Golgi apparatus. (arm), no gene assigned.
- keratan sulfate I biosynthesis, precursor 17 + UDP-galactose → pmet_HMR_7352 in the Golgi apparatus. (arm), no gene assigned.
- keratan sulfate I biosynthesis, precursor 18 + UDP-N-acetylglucosamine → pmet_HMR_7353 in the Golgi apparatus. (arm), no gene assigned.
- keratan sulfate I biosynthesis, precursor 19 + PAPS → pmet_HMR_7354 in the Golgi apparatus. (arm), no gene assigned.
- keratan sulfate I biosynthesis, precursor 20 + UDP-galactose → pmet_HMR_7355 in the Golgi apparatus. (arm), no gene assigned.
- keratan sulfate I biosynthesis, precursor 21 + UDP-N-acetylglucosamine → pmet_HMR_7356 in the Golgi apparatus. (arm), no gene assigned.
- keratan sulfate I biosynthesis, precursor 22 + PAPS → pmet_HMR_7357 in the Golgi apparatus. (arm), no gene assigned.
- keratan sulfate I biosynthesis, precursor 23 + UDP-galactose → pmet_HMR_7358 in the Golgi apparatus. (arm), no gene assigned.
- keratan sulfate I biosynthesis, precursor 24 + UDP-N-acetylglucosamine → pmet_HMR_7359 in the Golgi apparatus. (arm), no gene assigned.
- keratan sulfate I biosynthesis, precursor 25 + PAPS → pmet_HMR_7360 in the Golgi apparatus. (arm), no gene assigned.
- keratan sulfate I biosynthesis, precursor 26 + UDP-galactose → pmet_HMR_7361 in the Golgi apparatus. (arm), no gene assigned.
- keratan sulfate I biosynthesis, precursor 27 + UDP-N-acetylglucosamine → pmet_HMR_7362 in the Golgi apparatus. (arm), no gene assigned.
- keratan sulfate I biosynthesis, precursor 28 + PAPS → pmet_HMR_7363 in the Golgi apparatus. (arm), no gene assigned.
- keratan sulfate I biosynthesis, precursor 29 + UDP-galactose → pmet_HMR_7364 in the Golgi apparatus. (arm), no gene assigned.
- keratan sulfate I biosynthesis, precursor 30 + UDP-N-acetylglucosamine → pmet_HMR_7365 in the Golgi apparatus. (arm), no gene assigned.
- keratan sulfate I biosynthesis, precursor 31 + PAPS → pmet_HMR_7366 in the Golgi apparatus. (arm), no gene assigned.
- keratan sulfate I biosynthesis, precursor 32 + UDP-galactose → pmet_HMR_7367 in the Golgi apparatus. (arm), no gene assigned.
- keratan sulfate I biosynthesis, precursor 33 + UDP-N-acetylglucosamine → pmet_HMR_7368 in the Golgi apparatus. (arm), no gene assigned.
- keratan sulfate I biosynthesis, precursor 34 + PAPS → pmet_HMR_7369 in the Golgi apparatus. (arm), no gene assigned.
- keratan sulfate I biosynthesis, precursor 35 + UDP-galactose → pmet_HMR_7370 in the Golgi apparatus. (arm), no gene assigned.
- keratan sulfate I biosynthesis, precursor 36 + PAPS → pmet_HMR_7371 in the Golgi apparatus. (arm), no gene assigned.
- CMP-N-acetylneuraminate + core 2 → pmet_HMR_7442 in the Golgi apparatus. (arm), no gene assigned.
- keratan sulfate II biosynthesis, precursor 1 + UDP-galactose → pmet_HMR_7443 in the Golgi apparatus. (arm), no gene assigned.
- keratan sulfate II biosynthesis, precursor 2 + UDP-N-acetylglucosamine → pmet_HMR_7444 in the Golgi apparatus. (arm), no gene assigned.
- keratan sulfate II biosynthesis, precursor 3 + UDP-galactose → pmet_HMR_7445 in the Golgi apparatus. (arm), no gene assigned.
- keratan sulfate II biosynthesis, precursor 4 + UDP-N-acetylglucosamine → pmet_HMR_7446 in the Golgi apparatus. (arm), no gene assigned.
- keratan sulfate II biosynthesis, precursor 5 + PAPS → pmet_HMR_7447 in the Golgi apparatus. (arm), no gene assigned.
- keratan sulfate II biosynthesis, precursor 6 + UDP-galactose → pmet_HMR_7448 in the Golgi apparatus. (arm), no gene assigned.
- keratan sulfate II biosynthesis, precursor 7 + UDP-N-acetylglucosamine → pmet_HMR_7449 in the Golgi apparatus. (arm), no gene assigned.
- keratan sulfate II biosynthesis, precursor 8 + PAPS → pmet_HMR_7450 in the Golgi apparatus. (arm), no gene assigned.
- keratan sulfate II biosynthesis, precursor 9 + UDP-galactose → pmet_HMR_7451 in the Golgi apparatus. (arm), no gene assigned.
- keratan sulfate II biosynthesis, precursor 10 + PAPS → pmet_HMR_7452 in the Golgi apparatus. (arm), no gene assigned.
- core 4 + 2 UDP-galactose → pmet_HMR_7471 in the Golgi apparatus. (arm), no gene assigned.
- CMP-N-acetylneuraminate + keratan sulfate II (core 4-linked), biosynthesis, precursor 1 → pmet_HMR_7472 in the Golgi apparatus. (arm), no gene assigned.
- keratan sulfate II (core 4-linked), biosynthesis, precursor 2 + UDP-N-acetylglucosamine → pmet_HMR_7473 in the Golgi apparatus. (arm), no gene assigned.
- keratan sulfate II (core 4-linked), biosynthesis, precursor 3 + UDP-galactose → pmet_HMR_7474 in the Golgi apparatus. (arm), no gene assigned.
- keratan sulfate II (core 4-linked), biosynthesis, precursor 4 + UDP-N-acetylglucosamine → pmet_HMR_7475 in the Golgi apparatus. (arm), no gene assigned.
- keratan sulfate II (core 4-linked), biosynthesis, precursor 5 + PAPS → pmet_HMR_7476 in the Golgi apparatus. (arm), no gene assigned.
- keratan sulfate II (core 4-linked), biosynthesis, precursor 6 + UDP-galactose → pmet_HMR_7477 in the Golgi apparatus. (arm), no gene assigned.
- keratan sulfate II (core 4-linked), biosynthesis, precursor 7 + UDP-N-acetylglucosamine → pmet_HMR_7478 in the Golgi apparatus. (arm), no gene assigned.
- keratan sulfate II (core 4-linked), biosynthesis, precursor 8 + PAPS → pmet_HMR_7479 in the Golgi apparatus. (arm), no gene assigned.
- keratan sulfate II (core 4-linked), biosynthesis, precursor 9 + UDP-galactose → pmet_HMR_7480 in the Golgi apparatus. (arm), no gene assigned.
- keratan sulfate II (core 4-linked), biosynthesis, precursor 10 + PAPS → pmet_HMR_7481 in the Golgi apparatus. (arm), no gene assigned.
- H2O + keratan sulfate I → pmet_HMR_7373 in the extracellular. (arm), no gene assigned.
- 1.62443e-05 prot_Q9BTY2 + pmet_HMR_7373 → 6-deoxy-L-galactose + keratan sulfate I, degradation product 1 in the extracellular. (No1), no gene assigned.
- 1.62443e-05 prot_P04066 + pmet_HMR_7373 → 6-deoxy-L-galactose + keratan sulfate I, degradation product 1 in the extracellular. (No2), no gene assigned.
- H2O + keratan sulfate I → pmet_HMR_7375 in the lysosome. (arm), no gene assigned.
- H2O + keratan sulfate I, degradation product 3 → pmet_HMR_7378 in the lysosome. (arm), no gene assigned.
- H2O + keratan sulfate I, degradation product 4 → pmet_HMR_7379 in the lysosome. (arm), no gene assigned.
- 2 H2O + keratan sulfate I, degradation product 5 → pmet_HMR_7380 in the lysosome. (arm), no gene assigned.
- 3 H2O + keratan sulfate I, degradation product 6 → pmet_HMR_7382 in the lysosome. (arm), no gene assigned.
- 2 H2O + keratan sulfate I, degradation product 7 → pmet_HMR_7383 in the lysosome. (arm), no gene assigned.
- H2O + keratan sulfate I, degradation product 8 → pmet_HMR_7384 in the lysosome. (arm), no gene assigned.
- H2O + keratan sulfate I, degradation product 10 → pmet_HMR_7386 in the lysosome. (arm), no gene assigned.
- 2 H2O + keratan sulfate I, degradation product 9 → pmet_HMR_7387 in the lysosome. (arm), no gene assigned.
- H2O + keratan sulfate I, degradation product 11 → pmet_HMR_7388 in the lysosome. (arm), no gene assigned.
- H2O + keratan sulfate I, degradation product 13 → pmet_HMR_7390 in the lysosome. (arm), no gene assigned.
- 2 H2O + keratan sulfate I, degradation product 12 → pmet_HMR_7391 in the lysosome. (arm), no gene assigned.
- H2O + keratan sulfate I, degradation product 14 → pmet_HMR_7392 in the lysosome. (arm), no gene assigned.
- H2O + keratan sulfate I, degradation product 16 → pmet_HMR_7394 in the lysosome. (arm), no gene assigned.
- 2 H2O + keratan sulfate I, degradation product 15 → pmet_HMR_7395 in the lysosome. (arm), no gene assigned.
- H2O + keratan sulfate I, degradation product 17 → pmet_HMR_7396 in the lysosome. (arm), no gene assigned.
- 2 H2O + keratan sulfate I, degradation product 18 → pmet_HMR_7398 in the lysosome. (arm), no gene assigned.
- H2O + keratan sulfate I, degradation product 19 → pmet_HMR_7399 in the lysosome. (arm), no gene assigned.
- H2O + keratan sulfate I, degradation product 20 → pmet_HMR_7400 in the lysosome. (arm), no gene assigned.
- H2O + keratan sulfate I, degradation product 22 → pmet_HMR_7402 in the lysosome. (arm), no gene assigned.
- 2 H2O + keratan sulfate I, degradation product 21 → pmet_HMR_7403 in the lysosome. (arm), no gene assigned.
- H2O + keratan sulfate I, degradation product 23 → pmet_HMR_7404 in the lysosome. (arm), no gene assigned.
- H2O + keratan sulfate I, degradation product 25 → pmet_HMR_7406 in the lysosome. (arm), no gene assigned.
- 2 H2O + keratan sulfate I, degradation product 24 → pmet_HMR_7407 in the lysosome. (arm), no gene assigned.
- H2O + keratan sulfate I, degradation product 26 → pmet_HMR_7408 in the lysosome. (arm), no gene assigned.
- H2O + keratan sulfate I, degradation product 28 → pmet_HMR_7410 in the lysosome. (arm), no gene assigned.
- 2 H2O + keratan sulfate I, degradation product 27 → pmet_HMR_7411 in the lysosome. (arm), no gene assigned.
- H2O + keratan sulfate I, degradation product 29 → pmet_HMR_7412 in the lysosome. (arm), no gene assigned.
- H2O + keratan sulfate I, degradation product 31 → pmet_HMR_7414 in the lysosome. (arm), no gene assigned.
- 2 H2O + keratan sulfate I, degradation product 30 → pmet_HMR_7415 in the lysosome. (arm), no gene assigned.
- H2O + keratan sulfate I, degradation product 32 → pmet_HMR_7416 in the lysosome. (arm), no gene assigned.
- 2 H2O + keratan sulfate I, degradation product 33 → pmet_HMR_7418 in the lysosome. (arm), no gene assigned.
- H2O + keratan sulfate I, degradation product 34 → pmet_HMR_7419 in the lysosome. (arm), no gene assigned.
- H2O + keratan sulfate I, degradation product 35 → pmet_HMR_7420 in the lysosome. (arm), no gene assigned.
- H2O + keratan sulfate I, degradation product 37 → pmet_HMR_7422 in the lysosome. (arm), no gene assigned.
- 2 H2O + keratan sulfate I, degradation product 36 → pmet_HMR_7423 in the lysosome. (arm), no gene assigned.
- H2O + keratan sulfate I, degradation product 38 → pmet_HMR_7424 in the lysosome. (arm), no gene assigned.
- H2O + keratan sulfate I, degradation product 39 → pmet_HMR_7425 in the lysosome. (arm), no gene assigned.
- H2O + keratan sulfate I, degradation product 40 → pmet_HMR_7426 in the lysosome. (arm), no gene assigned.
- H2O + keratan sulfate I, degradation product 41 → pmet_HMR_7427 in the lysosome. (arm), no gene assigned.
- H2O + keratan sulfate II (core 2-linked) → pmet_HMR_7455 in the lysosome. (arm), no gene assigned.
- H2O + keratan sulfate II (core 2-linked), degradation product 1 → pmet_HMR_7456 in the lysosome. (arm), no gene assigned.
- 2 H2O + keratan sulfate II (core 2-linked), degradation product 2 → pmet_HMR_7457 in the lysosome. (arm), no gene assigned.
- 2 H2O + keratan sulfate II (core 2-linked), degradation product 3 → pmet_HMR_7459 in the lysosome. (arm), no gene assigned.
- H2O + keratan sulfate II (core 2-linked), degradation product 4 → pmet_HMR_7460 in the lysosome. (arm), no gene assigned.
- H2O + keratan sulfate II (core 2-linked), degradation product 5 → pmet_HMR_7461 in the lysosome. (arm), no gene assigned.
- 2 H2O + keratan sulfate II (core 2-linked), degradation product 6 → pmet_HMR_7462 in the lysosome. (arm), no gene assigned.
- H2O + keratan sulfate II (core 2-linked), degradation product 7 → pmet_HMR_7464 in the lysosome. (arm), no gene assigned.
- H2O + keratan sulfate II (core 2-linked), degradation product 8 → pmet_HMR_7465 in the lysosome. (arm), no gene assigned.
- H2O + keratan sulfate II (core 2-linked), degradation product 9 → pmet_HMR_7466 in the lysosome. (arm), no gene assigned.
- F1alpha + H2O → pmet_HMR_7467 in the lysosome. (arm), no gene assigned.
- H2O + keratan sulfate II (core 4-linked) → pmet_HMR_7484 in the lysosome. (arm), no gene assigned.
- H2O + keratan sulfate II (core 4-linked), degradation product 1 → pmet_HMR_7485 in the lysosome. (arm), no gene assigned.
- 2 H2O + keratan sulfate II (core 4-linked), degradation product 2 → pmet_HMR_7486 in the lysosome. (arm), no gene assigned.
- 3 H2O + keratan sulfate II (core 4-linked), degradation product 3 → pmet_HMR_7488 in the lysosome. (arm), no gene assigned.
- 2 H2O + keratan sulfate II (core 4-linked), degradation product 4 → pmet_HMR_7489 in the lysosome. (arm), no gene assigned.
- cocaine + H2O → pmet_HMR_8643 in the cytosol. (arm), no gene assigned.
- 7alpha,12alpha-dihydroxy-5beta-cholestan-3-one + H+ + NADPH → pmet_HMR_1599 in the cytosol. (arm), no gene assigned.
- 3alpha,7alpha,12alpha-trihydroxy-5beta-cholestanate → pmet_HMR_1619 in the cytosol. (arm), no gene assigned.
- 3alpha,7alpha,12alpha-trihydroxy-5beta-cholestanate → pmet_HMR_1620 in the cytosol. (arm), no gene assigned.
- 3alpha,7alpha,12alpha-trihydroxy-5beta-cholestanate + ATP + CoA → pmet_HMR_1624 in the endoplasmic reticulum. (arm), no gene assigned.
- 3alpha,7alpha,12alpha-trihydroxy-5beta-cholestanate + ATP + CoA → pmet_HMR_1625 in the peroxisome. (arm), no gene assigned.
- 3alpha,7alpha,12alpha-trihydroxy-5beta-cholestanate + ATP + CoA → pmet_HMR_1627 in the cytosol. (arm), no gene assigned.
- 25(S)THCA-CoA + O2 → pmet_HMR_1637 in the mitochondria. (arm), no gene assigned.
- 25(S)THCA-CoA + FADH2 + O2 → pmet_HMR_1638 in the peroxisome. (arm), no gene assigned.
- 25(S)THCA-CoA + O2 → pmet_HMR_1639 in the peroxisome. (arm), no gene assigned.
- (24R,25R)3alpha,7alpha,12alpha,24-tetrahydroxy-5beta-cholestanoyl-CoA + NAD+ → pmet_HMR_1646 in the peroxisome. (arm), no gene assigned.
- 3alpha,7alpha,12alpha-trihydroxy-5beta-24-oxocholestanoyl-CoA + CoA → pmet_HMR_1652 in the peroxisome. (arm), no gene assigned.
- 3alpha,7alpha,12alpha-trihydroxy-5beta-24-oxocholestanoyl-CoA + CoA → pmet_HMR_1653 in the mitochondria. (arm), no gene assigned.
- ATP + choloyl-CoA + H2O → pmet_HMR_1659 in the cytosol. (arm), no gene assigned.
- cholate → pmet_HMR_1665 in the peroxisome. (arm), no gene assigned.
- cholate → pmet_HMR_1666 in the mitochondria. (arm), no gene assigned.